A KEGG organism pathway
Organism: Bifidobacterium longum subsp. longum JDM301 (Prokaryotes > Bacteria > Actinomycetota > Bifidobacterium)
Derived from the reference map by orthology, which does not show that the pathway is active here.

[Reactions]
- di-trans,poly-cis-Undecaprenyl diphosphate => di-trans,poly-cis-Undecaprenyl phosphate. di-trans,poly-cis-Undecaprenyl diphosphate + H2O <=> di-trans,poly-cis-Undecaprenyl phosphate + Orthophosphate (R05627, EC 3.6.1.27). Catalysed by undecaprenyl-diphosphatase: BLJ_1055.
- UDP-N-acetyl-D-glucosamine + di-trans,poly-cis-Undecaprenyl phosphate => N-Acetyl-alpha-D-glucosaminyl-diphospho-ditrans,octacis-undecaprenol. UDP-N-acetyl-D-glucosamine + di-trans,poly-cis-Undecaprenyl phosphate <=> N-Acetyl-alpha-D-glucosaminyl-diphospho-ditrans,octacis-undecaprenol + UMP (R12859, EC 2.7.8.33). Catalysed by UDP-GlcNAc:undecaprenyl-phosphate/decaprenyl-phosphate GlcNAc-1-phosphate transferase: BLJ_1578.

The pathway described above: Teichoic acid biosynthesis - Bifidobacterium longum subsp. longum JDM301
KEGG pathway bll00552
Class: Metabolism > Glycan biosynthesis and metabolism
